One subsystem of Path2Models BMID000000141552, a genome-scale metabolic model of Porphyromonas gingivalis (strain ATCC BAA-308 / W83): 3 reactions and 5 genes.
The model assigns no subsystems; reactions are grouped by the KEGG pathway of their KEGG reaction, so a group may be only a fragment of its pathway. Arrows are two-way because the pipeline did not curate directions.

reaction | equation | compartment | EC | gene rule | PMID
4-Nitrophenyl phosphate phosphohydrolase | H2O + 4-nitrophenyl phosphate <-> H(+) + 4-nitrophenolate + phosphate | intracellular | 3.1.3.1, 3.1.3.2, 3.1.3.41 | PG0890 | -
3-hydroxy-5-oxohexanoyl-CoA:acetate CoA-transferase | acetate + 3-hydroxy-5- oxohexanoyl-CoA <-> acetyl-CoA(4-) + 3-hydroxy-5-oxohexanoate | intracellular | 2.8.3.-, 2.8.3.8 | PG1066 or PG1075 | -
(S)-3-Hydroxybutanoyl-CoA hydro-lyase | H2O + crotonoyl-CoA(4-) <-> (S)-3-hydroxybutanoyl-CoA(4-) | intracellular | 4.2.1.-, 4.2.1.116, 4.2.1.17, 4.2.1.55 | PG1079 or MetaCyc_GHX8_979_MONOMER | -

Subsystem: Aminobenzoate degradation